One subsystem of Sphingomonas_sp__Leaf17_SEED_model (roschlec/phdproject), a genome-scale metabolic model of Sphingomonas sp. Leaf17: 23 reactions and 30 genes.
The model file names no subsystems; reactions are grouped by the subsystem or pathway that their identifiers have in BiGG, VMH, KEGG or MetaCyc, so a group may be only a fragment of its pathway.

- ATP + Oxaloacetate -> ADP + CO2 + Phosphoenolpyruvate in the cytosol_0. ATP oxaloacetate carboxy lyase transphosphorylatingphosphoenolpyruvate forming (EC 4.1.1.49), encoded by fig|1735683.4.peg.1304.
- Oxaloacetate + ITP <-> CO2 + Phosphoenolpyruvate + IDP in the cytosol_0. ITP oxaloacetate carboxy lyase adding ITP phosphoenolpyruvate forming (EC 4.1.1.32), encoded by fig|1735683.4.peg.2398.
- ATP + Pyruvate <-> ADP + Phosphoenolpyruvate + H+ in the cytosol_0. ATP pyruvate 2 O phosphotransferase (EC 2.7.1.40), encoded by fig|1735683.4.peg.2037.
- 2-Phospho-D-glycerate <-> H2O + Phosphoenolpyruvate in the cytosol_0. 2 phospho D glycerate hydro lyase phosphoenolpyruvate forming (EC 4.2.1.11), encoded by fig|1735683.4.peg.1724.
- Oxaloacetate + GTP -> CO2 + GDP + Phosphoenolpyruvate in the cytosol_0. GTP oxaloacetate carboxy lyase adding GTPphosphoenolpyruvate forming (EC 4.1.1.32), encoded by fig|1735683.4.peg.2398.
- NAD + L-Lactate <-> NADH + Pyruvate + H+ in the cytosol_0. (S)-Lactate:NAD+ oxidoreductase (EC 1.1.1.27), encoded by fig|1735683.4.peg.2834 or fig|1735683.4.peg.2834.
- Pyruvate + TPP + H+ -> CO2 + 2-Hydroxyethyl-ThPP in the cytosol_0. pyruvate thiamin diphosphate acetaldehydetransferase decarboxylating (EC 1.2.4.1, 2.2.1.6, 4.1.1.1), encoded by (fig|1735683.4.peg.2248 and (fig|1735683.4.peg.1548 or fig|1735683.4.peg.2249)) or (fig|1735683.4.peg.1638 and fig|1735683.4.peg.1637).
- Lipoamide + 2-Hydroxyethyl-ThPP <-> TPP + S-Acetyldihydrolipoamide in the cytosol_0. 2-(alpha-Hydroxyethyl)thiamine diphosphate:lipoamide (EC 1.2.4.1), encoded by fig|1735683.4.peg.1637 and fig|1735683.4.peg.1638.
- Acetyl-CoA + Dihydrolipoamide <-> CoA + S-Acetyldihydrolipoamide in the cytosol_0. acetyl-CoA:enzyme N6-(dihydrolipoyl)lysine S-acetyltransferase (EC 2.3.1.12), encoded by fig|1735683.4.peg.190.
- 2-Phospho-D-glycerate <-> 3-Phosphoglycerate in the cytosol_0. 2-Phospho-D-glycerate 2,3-phosphomutase (EC 5.4.2.1, 5.4.2.11, 5.4.2.12), encoded by fig|1735683.4.peg.984 or fig|1735683.4.peg.1968.
- ATP + 3-Phosphoglycerate <-> ADP + 1,3-Bisphospho-D-glycerate in the cytosol_0. ATP:3-phospho-D-glycerate 1-phosphotransferase (EC 2.7.2.3), encoded by fig|1735683.4.peg.1473.
- NAD + Phosphate + Glyceraldehyde3-phosphate <-> NADH + H+ + 1,3-Bisphospho-D-glycerate in the cytosol_0. D-Glyceraldehyde-3-phosphate:NAD+ oxidoreductase(phosphorylating) (EC 1.2.1.12, 1.2.1.59), encoded by fig|1735683.4.peg.1475.
- H+ + 1,3-Bisphospho-D-glycerate <-> DPG in the cytosol_0. 3 phospho D glycerate 1 2 phosphomutase (EC 5.4.2.1, 5.4.2.4), encoded by fig|1735683.4.peg.779 or fig|1735683.4.peg.1868.
- NADPH + H+ + 1,3-Bisphospho-D-glycerate -> NADP + Phosphate + Glyceraldehyde3-phosphate in the cytosol_0. D-Glyceraldehyde-3-phosphate:NADP+ oxidoreductase(phosphorylating) (EC 1.2.1.13, 1.2.1.59), encoded by fig|1735683.4.peg.2700.
- Glyceraldehyde3-phosphate <-> Glycerone-phosphate in the cytosol_0. D glyceraldehyde 3 phosphate aldose ketose isomerase (EC 5.3.1.1), encoded by fig|1735683.4.peg.1440.
- NAD + Ethanol <-> NADH + H+ + Acetaldehyde in the cytosol_0. Ethanol:NAD+ oxidoreductase (EC 1.1.1.1, 1.1.1.71), encoded by (fig|1735683.4.peg.1129 or fig|1735683.4.peg.1493) or (fig|1735683.4.peg.1129 or fig|1735683.4.peg.1493).
- H2O + NAD + Acetaldehyde -> NADH + Acetate + 2 H+ in the cytosol_0. Acetaldehyde:NAD+ oxidoreductase (EC 1.2.1.3, 1.2.1.5), encoded by fig|1735683.4.peg.1391 or fig|1735683.4.peg.1559.
- ATP + CoA + Acetate <-> PPi + AMP + Acetyl-CoA + H+ in the cytosol_0. Acetate:CoA ligase (AMP-forming) (EC 6.2.1.1), encoded by fig|1735683.4.peg.2704.
- Glucose-1-phosphate <-> D-glucose-6-phosphate in the cytosol_0. alpha-D-Glucose 1-phosphate 1,6-phosphomutase (EC 5.4.2.2, 5.4.2.5), encoded by fig|1735683.4.peg.442.
- D-glucose-6-phosphate <-> beta-D-Glucose 6-phosphate in the cytosol_0. alpha-D-Glucose 6-phosphate ketol-isomerase (EC 5.1.3.15, 5.3.1.9), encoded by fig|1735683.4.peg.35 or fig|1735683.4.peg.420.
- beta-D-Glucose 6-phosphate <-> D-fructose-6-phosphate in the cytosol_0. beta-D-Glucose 6-phosphate ketol-isomerase (EC 5.3.1.9), encoded by fig|1735683.4.peg.420 or fig|1735683.4.peg.35.
- ATP + beta-D-Glucose <-> ADP + H+ + beta-D-Glucose 6-phosphate in the cytosol_0. ATP beta D glucose 6 phosphotransferase (EC 2.7.1.1, 2.7.1.2), encoded by fig|1735683.4.peg.1158.
- D-Glucose <-> beta-D-Glucose in the cytosol_0. D glucose 1 epimerase (EC 5.1.3.3), encoded by fig|1735683.4.peg.212 or fig|1735683.4.peg.734.

Subsystem: Glycolysis / Gluconeogenesis